# Metabolic pathways - Amycolatopsis mediterranei S699 (part 6 of 10)
KEGG pathway amm01100
Organism: Amycolatopsis mediterranei S699 (Prokaryotes > Bacteria > Actinomycetota > Amycolatopsis)
Derived from the reference map by orthology, which does not show that the pathway is active here.

[Further reactions]
Long-chain trans-2-enoyl-[acyl-carrier protein] => Long-chain acyl-[acyl-carrier protein]. Long-chain acyl-[acyl-carrier protein] + NAD+ <=> Long-chain trans-2-enoyl-[acyl-carrier protein] + NADH + H+ (R13261, EC 1.3.1.118). Catalysed by meromycolic acid enoyl-[acyl-carrier protein] reductase: AMES_4881.
Very-long-chain trans-2-enoyl-[acyl-carrier protein] => Very-long-chain acyl-[acyl-carrier protein]. Very-long-chain acyl-[acyl-carrier protein] + NAD+ <=> Very-long-chain trans-2-enoyl-[acyl-carrier protein] + NADH + H+ (R13265, EC 1.3.1.118). Catalysed by meromycolic acid enoyl-[acyl-carrier protein] reductase: AMES_4881.
Ultra-long-chain mono-unsaturated trans-2-enoyl-[acyl-carrier protein] <=> Ultra-long-chain mono-unsaturated acyl-[acyl-carrier protein]. Ultra-long-chain mono-unsaturated acyl-[acyl-carrier protein] + NAD+ <=> Ultra-long-chain mono-unsaturated trans-2-enoyl-[acyl-carrier protein] + NADH + H+ (R13269, EC 1.3.1.118). Catalysed by meromycolic acid enoyl-[acyl-carrier protein] reductase: AMES_4881.
Ultra-long-chain di-unsaturated trans-2-enoyl-[acyl-carrier protein] <=> Ultra-long-chain di-unsaturated acyl-[acyl-carrier protein]. Ultra-long-chain di-unsaturated acyl-[acyl-carrier protein] + NAD+ <=> Ultra-long-chain di-unsaturated trans-2-enoyl-[acyl-carrier protein] + NADH + H+ (R13273, EC 1.3.1.118). Catalysed by meromycolic acid enoyl-[acyl-carrier protein] reductase: AMES_4881.
OPC8-CoA <=> trans-2-Enoyl-OPC8-CoA. OPC8-CoA + FAD <=> trans-2-Enoyl-OPC8-CoA + FADH2 (R07888, EC 1.3.3.6). Catalysed by acyl-CoA oxidase: AMES_7958.
3-Oxo-OPC8-CoA <=> OPC6-CoA. OPC6-CoA + Acetyl-CoA <=> CoA + 3-Oxo-OPC8-CoA (R07891, EC 2.3.1.16). Catalysed by acetyl-CoA acyltransferase: atoB, fadA.
OPC6-CoA <=> trans-2-Enoyl-OPC6-CoA. OPC6-CoA + FAD <=> trans-2-Enoyl-OPC6-CoA + FADH2 (R07892, EC 1.3.3.6). Catalysed by acyl-CoA oxidase: AMES_7958.
3-Oxo-OPC6-CoA <=> OPC4-CoA. OPC4-CoA + Acetyl-CoA <=> CoA + 3-Oxo-OPC6-CoA (R07895, EC 2.3.1.16). Catalysed by acetyl-CoA acyltransferase: atoB, fadA.
OPC4-CoA <=> trans-2-Enoyl-OPC4-CoA. OPC4-CoA + FAD <=> trans-2-Enoyl-OPC4-CoA + FADH2 (R07896, EC 1.3.3.6). Catalysed by acyl-CoA oxidase: AMES_7958.
3-Oxo-OPC4-CoA <=> (+)-7-Isojasmonic acid CoA. (+)-7-Isojasmonic acid CoA + Acetyl-CoA <=> CoA + 3-Oxo-OPC4-CoA (R07899, EC 2.3.1.16). Catalysed by acetyl-CoA acyltransferase: atoB, fadA.
Pyruvate <=> Oxaloacetate. ATP + Pyruvate + HCO3- <=> ADP + Orthophosphate + Oxaloacetate (R00344, EC 6.4.1.1). Catalysed by pyruvate carboxylase: pyc (AMES_1748).
(2S)-Ethylmalonyl-CoA <=> (2R)-Ethylmalonyl-CoA (R09979, EC 5.1.99.1). Catalysed by methylmalonyl-CoA/ethylmalonyl-CoA epimerase: mce.
(2R)-Ethylmalonyl-CoA <=> (2S)-Methylsuccinyl-CoA (R09292, EC 5.4.99.63). Catalysed by ethylmalonyl-CoA mutase: AMES_7643.
D-Erythrose 4-phosphate + Glycerone phosphate <=> Sedoheptulose 1,7-bisphosphate. Sedoheptulose 1,7-bisphosphate <=> Glycerone phosphate + D-Erythrose 4-phosphate (R01829, EC 4.1.2.13). Catalysed by fructose-bisphosphate aldolase, class II: fbaA.
5'-Methylthioadenosine <=> S-Methyl-5-thio-D-ribose 1-phosphate. 5'-Methylthioadenosine + Orthophosphate <=> Adenine + S-Methyl-5-thio-D-ribose 1-phosphate (R01402, EC 2.4.2.28). Catalysed by purine-nucleoside/S-methyl-5'-thioadenosine phosphorylase / adenosine deaminase: yfiH.
S-Methyl-5-thio-D-ribose 1-phosphate <=> S-Methyl-5-thio-D-ribulose 1-phosphate (R04420, EC 5.3.1.23). Catalysed by methylthioribose-1-phosphate isomerase: mtnA (AMES_6908).
Cobalt-sirohydrochlorin <=> Cobalt-factor III. Cobalt-sirohydrochlorin + S-Adenosyl-L-methionine <=> Cobalt-factor III + S-Adenosyl-L-homocysteine (R05808, EC 2.1.1.151). Catalysed by precorrin-2 C20-methyltransferase / precorrin-3B C17-methyltransferase: cobI.
Cobalt-precorrin 4 <=> Cobalt-precorrin 5A. Cobalt-precorrin 4 + S-Adenosyl-L-methionine <=> Cobalt-precorrin 5A + S-Adenosyl-L-homocysteine (R05810, EC 2.1.1.271). Catalysed by precorrin-4/cobalt-precorrin-4 C11-methyltransferase: cobM.
Cobalt-precorrin 6 <=> Cobalt-dihydro-precorrin 6. Cobalt-precorrin 6 + NADH + H+ <=> Cobalt-dihydro-precorrin 6 + NAD+ (R05812, EC 1.3.1.106). Catalysed by precorrin-6A/cobalt-precorrin-6A reductase: cobK.
Cobalt-dihydro-precorrin 6 <=> Cobalt-precorrin 7. Cobalt-dihydro-precorrin 6 + S-Adenosyl-L-methionine <=> Cobalt-precorrin 7 + S-Adenosyl-L-homocysteine + CO2 (R07774, EC 2.1.1.196). Catalysed by precorrin-6B C5,15-methyltransferase / cobalt-precorrin-6B C5,C15-methyltransferase: cobL.
Cobalt-precorrin 7 <=> Cobalt-precorrin 8. Cobalt-precorrin 7 + S-Adenosyl-L-methionine <=> Cobalt-precorrin 8 + S-Adenosyl-L-homocysteine (R07775, EC 2.1.1.289). Catalysed by precorrin-6B C5,15-methyltransferase / cobalt-precorrin-6B C5,C15-methyltransferase: cobL.
Cobalt-precorrin 8 <=> Cobyrinate (R05814, EC 5.4.99.60). Catalysed by precorrin-8X/cobalt-precorrin-8 methylmutase: cobH.
Cobyrinate <=> Cob(II)yrinate a,c diamide. Cobyrinate + 2 L-Glutamine + 2 ATP + 2 H2O <=> Cob(II)yrinate a,c diamide + 2 L-Glutamate + 2 ADP + 2 Orthophosphate (R05815, EC 6.3.5.11). Catalysed by cobyrinic acid a,c-diamide synthase: cobB.
Dolichyl phosphate D-mannose + [Protein]-L-serine <=> (Man)1 (Ser/Thr)1. Dolichyl phosphate D-mannose + [Protein]-L-serine <=> Dolichyl phosphate + G13027 (R07620, EC 2.4.1.109). Catalysed by dolichyl-phosphate-mannose-protein mannosyltransferase: AMES_8133.
L-Lysine <=> D-Lysine (R00460, EC 5.1.1.10). Catalysed by amino-acid racemase: AMES_7591.
L-2-Aminoadipate <=> 2-Oxoadipate. L-2-Aminoadipate + 2-Oxoglutarate <=> 2-Oxoadipate + L-Glutamate (R01939, EC 2.6.1.39). Catalysed by 2-aminoadipate transaminase: avtA (AMES_9218).
Hydroxypyruvate <=> D-Glycerate. D-Glycerate + NAD+ <=> Hydroxypyruvate + NADH + H+ (R01388, EC 1.1.1.26). Catalysed by glyoxylate reductase: AMES_1836.
D-Glycerate <=> 2-Phospho-D-glycerate. D-Glycerate + ATP <=> 2-Phospho-D-glycerate + ADP (R08572, EC 2.7.1.165). Catalysed by glycerate 2-kinase: glxK (AMES_1835), glxK (AMES_4534).
UDP-N-acetyl-alpha-D-glucosamine <=> UDP-3-O-(3-hydroxytetradecanoyl)-N-acetylglucosamine. (3R)-3-Hydroxytetradecanoyl-[acyl-carrier protein] + UDP-N-acetyl-alpha-D-glucosamine <=> Acyl-carrier protein + UDP-3-O-(3-hydroxytetradecanoyl)-N-acetylglucosamine (R04567, EC 2.3.1.129). Catalysed by UDP-N-acetylglucosamine acyltransferase: lpxA (AMES_0205).
2-Phosphoglycolate <=> Glycolate. 2-Phosphoglycolate + H2O <=> Glycolate + Orthophosphate (R01334, EC 3.1.3.18). Catalysed by phosphoglycolate phosphatase: AMES_6691, gph (AMES_8361).
Glycolate + Oxygen <=> Glyoxylate + Hydrogen peroxide (R00475, EC 1.1.3.15). Catalysed by glycolate dehydrogenase FAD-linked subunit: glcD (AMES_7765), dld (AMES_8988).
Glyoxylate + L-Glutamate <=> 2-Oxoglutarate + Glycine. Glycine + 2-Oxoglutarate <=> Glyoxylate + L-Glutamate (R00372, EC 2.6.1.-). Catalysed by 2-aminoadipate transaminase: avtA.
Glyoxylate <=> Glycine. L-Alanine + Glyoxylate <=> Pyruvate + Glycine (R00369, EC 2.6.1.-). Catalysed by 2-aminoadipate transaminase: avtA.
Malonyl-[acp] methyl ester <=> 3-Ketoglutaryl-[acp] methyl ester. Malonyl-[acp] methyl ester + Malonyl-[acyl-carrier protein] <=> 3-Ketoglutaryl-[acp] methyl ester + CO2 + Acyl-carrier protein (R10115, EC 2.3.1.179). Catalysed by 3-oxoacyl-[acyl-carrier-protein] synthase II: fabF.
3-Ketoglutaryl-[acp] methyl ester <=> 3-Hydroxyglutaryl-[acp] methyl ester. 3-Ketoglutaryl-[acp] methyl ester + NADPH + H+ <=> 3-Hydroxyglutaryl-[acp] methyl ester + NADP+ (R10116, EC 1.1.1.100). Catalysed by 3-oxoacyl-[acyl-carrier protein] reductase: fabG, AMES_1427, AMES_3432, AMES_5361, AMES_5365, AMES_5570, AMES_7351.
Glutaryl-[acp] methyl ester <=> 3-Ketopimeloyl-[acp] methyl ester. Glutaryl-[acp] methyl ester + Malonyl-[acyl-carrier protein] <=> 3-Ketopimeloyl-[acp] methyl ester + CO2 + Acyl-carrier protein (R10119, EC 2.3.1.179). Catalysed by 3-oxoacyl-[acyl-carrier-protein] synthase II: fabF.
3-Ketopimeloyl-[acp] methyl ester <=> 3-Hydroxypimeloyl-[acp] methyl ester. 3-Ketopimeloyl-[acp] methyl ester + NADPH + H+ <=> 3-Hydroxypimeloyl-[acp] methyl ester + NADP+ (R10120, EC 1.1.1.100). Catalysed by 3-oxoacyl-[acyl-carrier protein] reductase: fabG, AMES_1427, AMES_3432, AMES_5361, AMES_5365, AMES_5570, AMES_7351.
D-Ribulose 1-phosphate <=> Glycerone phosphate. D-Ribulose 1-phosphate <=> Glycerone phosphate + Glycolaldehyde (R12696, EC 4.1.2.17). Catalysed by L-fuculose-phosphate aldolase: fucA (AMES_3444), fucA (AMES_8560).
2-Methoxy-6-all-trans-polyprenyl-1,4-benzoquinol <=> 5-Methoxy-2-methyl-3-(all-trans-polyprenyl)benzene-1,4-diol. S-Adenosyl-L-methionine + 2-Methoxy-6-all-trans-polyprenyl-1,4-benzoquinol <=> S-Adenosyl-L-homocysteine + 5-Methoxy-2-methyl-3-(all-trans-polyprenyl)benzene-1,4-diol (R09737, EC 2.1.1.201). Catalysed by demethylmenaquinone methyltransferase / 2-methoxy-6-polyprenyl-1,4-benzoquinol methylase: ubiE.
UDP-glucose <=> UDP-glucuronate. UDP-glucose + H2O + 2 NAD+ <=> UDP-glucuronate + 2 NADH + 2 H+ (R00286, EC 1.1.1.22). Catalysed by UDPglucose 6-dehydrogenase: ugd (AMES_0102), ugd (AMES_4218).
Xylitol <=> D-Xylulose. Xylitol + NAD+ <=> D-Xylulose + NADH + H+ (R01896, EC 1.1.1.14). Catalysed by L-iditol 2-dehydrogenase: gutB (AMES_7122).
D-Xylulose <=> D-Xylulose 5-phosphate. ATP + D-Xylulose <=> ADP + D-Xylulose 5-phosphate (R01639, EC 2.7.1.17). Catalysed by xylulokinase: xylB (AMES_0737).
L-Galactose <=> L-Galactono-1,4-lactone. L-Galactose + NAD+ <=> L-Galactono-1,4-lactone + NADH + H+ (R07675, EC 1.1.1.122). Catalysed by D-threo-aldose 1-dehydrogenase: AMES_1827, AMES_3058.
(6Z,9Z,12Z,15Z,18Z,21Z)-Tetracosahexaenoyl-CoA => (2E,6Z,9Z,12Z,15Z,18Z,21Z)-Tetracosaheptaenoyl-CoA. (6Z,9Z,12Z,15Z,18Z,21Z)-Tetracosahexaenoyl-CoA + Oxygen <=> (2E,6Z,9Z,12Z,15Z,18Z,21Z)-Tetracosaheptaenoyl-CoA + Hydrogen peroxide (R07934, EC 1.3.3.6). Catalysed by acyl-CoA oxidase: AMES_7958.
(6Z,9Z,12Z,15Z,18Z)-Tetracosapentaenoyl-CoA => (2E,6Z,9Z,12Z,15Z,18Z)-Tetracosahexaenoyl-CoA. (6Z,9Z,12Z,15Z,18Z)-Tetracosapentaenoyl-CoA + Oxygen <=> (2E,6Z,9Z,12Z,15Z,18Z)-Tetracosahexaenoyl-CoA + Hydrogen peroxide (R07950, EC 1.3.3.6). Catalysed by acyl-CoA oxidase: AMES_7958.
Anthraniloyl-CoA <=> 2-Methylquinolin-4-ol. Anthraniloyl-CoA + 2 Malonyl-CoA <=> 2-Methylquinolin-4-ol + 3 CO2 + 3 CoA (R12049, EC 2.3.1.-). Catalysed by acyl carrier protein: acpP (AMES_2083), acpP (AMES_3458), acpP (AMES_3587), acpP (AMES_3959), AMES_3982, acpP (AMES_3997), AMES_4132, acpP (AMES_4551).
Indoleglycerol phosphate <=> Indole. Indoleglycerol phosphate <=> Indole + D-Glyceraldehyde 3-phosphate (R02340, EC 4.2.1.20). Catalysed by tryptophan synthase alpha chain: trpA; tryptophan synthase beta chain: trpB; tryptophan synthase beta chain: trpB.
Acetate <=> Acetyl phosphate. ATP + Acetate <=> ADP + Acetyl phosphate (R00315, EC 2.7.2.1). Catalysed by acetate kinase: ackA (AMES_5404), ackA (AMES_6477).
Acetate <=> Acetyl-CoA. ATP + Acetate + CoA <=> AMP + Diphosphate + Acetyl-CoA (R00235, EC 6.2.1.1). Catalysed by acetyl-CoA synthetase: acs (AMES_4937), acs (AMES_5276), acs (AMES_8684).
L-Gulonate <=> L-Gulono-1,4-lactone. L-Gulono-1,4-lactone + H2O <=> L-Gulonate (R02933, EC 3.1.1.17). Catalysed by gluconolactonase: AMES_1789, AMES_3865.
5,10-Methylenetetrahydrofolate <=> 5-Methyltetrahydrofolate. 5-Methyltetrahydrofolate + NAD+ <=> 5,10-Methylenetetrahydrofolate + NADH + H+ (R07168, EC 1.5.1.54). Catalysed by methylenetetrahydrofolate reductase (NADH): metF (AMES_2300).
2-Oxo-3-hydroxy-4-phosphobutanoate <=> O-Phospho-4-hydroxy-L-threonine. O-Phospho-4-hydroxy-L-threonine + 2-Oxoglutarate <=> 2-Oxo-3-hydroxy-4-phosphobutanoate + L-Glutamate (R05085, EC 2.6.1.52). Catalysed by phosphoserine aminotransferase: serC.
Pyridoxine phosphate <=> Pyridoxal phosphate. Pyridoxine phosphate + Oxygen <=> Hydrogen peroxide + Pyridoxal phosphate (R00278, EC 1.4.3.5). Catalysed by pyridoxamine 5'-phosphate oxidase: pdxH (AMES_0027), pdxH (AMES_8312).
L-4-Hydroxyphenylglycine + L-Arginine + L-Serine <=> Nocardicin G. 5 ATP + 3 L-4-Hydroxyphenylglycine + L-Arginine + L-Serine + H2O <=> 5 AMP + 5 Diphosphate + Nocardicin G + L-4-Hydroxyphenylglycyl-L-arginine (R10880). Catalysed by MbtH protein: mbtH (AMES_3069), mbtH (AMES_3988), mbtH (AMES_4709), mbtH (AMES_4734), mbtH (AMES_4971), mbtH (AMES_6146).
2-Dehydro-3-deoxy-D-gluconate <=> 2-Dehydro-3-deoxy-6-phospho-D-gluconate. ATP + 2-Dehydro-3-deoxy-D-gluconate <=> ADP + 2-Dehydro-3-deoxy-6-phospho-D-gluconate (R01541, EC 2.7.1.45). Catalysed by 2-dehydro-3-deoxygluconokinase: kdgK (AMES_5977).
D-Galactonate <=> 2-Dehydro-3-deoxy-D-galactonate. D-Galactonate <=> 2-Dehydro-3-deoxy-D-galactonate + H2O (R03033, EC 4.2.1.6). Catalysed by galactonate dehydratase: AMES_3110, dgoA (AMES_7129), dgoA (AMES_8931).
O-Phospho-L-serine <=> N-[(2S)-2-Amino-2-carboxyethyl]-L-glutamate. O-Phospho-L-serine + L-Glutamate <=> N-[(2S)-2-Amino-2-carboxyethyl]-L-glutamate + Orthophosphate (R11705, EC 2.5.1.140). Catalysed by N-(2-amino-2-carboxyethyl)-L-glutamate synthase: cysK (AMES_3985), cysK (AMES_3991), cysK (AMES_4736), cysK (AMES_6137).
Thiamin monophosphate <=> Thiamine. Thiamin monophosphate + H2O <=> Thiamine + Orthophosphate (R02135, EC 3.1.3.1, 3.1.3.100). Catalysed by alkaline phosphatase: phoA; ribosome biogenesis GTPase / thiamine phosphate phosphatase: rsgA (AMES_7860).
2-trans,6-trans-Farnesal <=> Farnesoic acid. 2-trans,6-trans-Farnesal + NAD+ + H2O <=> Farnesoic acid + NADH + H+ (R08146, EC 1.2.1.3). Catalysed by aldehyde dehydrogenase (NAD+): AMES_0878, AMES_1392, AMES_3788, AMES_7025, AMES_7101.
Maleic acid <=> Fumarate (R01087, EC 5.2.1.1). Catalysed by maleate isomerase: AMES_7754.
L-Threonine <=> 2-Oxobutanoate. L-Threonine <=> 2-Oxobutanoate + Ammonia (R00996, EC 4.3.1.19). Catalysed by threonine dehydratase: ilvA.
(Gal)1 (GlcNAc)2 (S)1 <=> (Gal)1 (GlcNAc)1 (S)1. G13074 + H2O <=> G01391 + N-Acetyl-D-glucosamine (R07809, EC 3.2.1.52). Catalysed by hexosaminidase: nagZ (AMES_3278), AMES_5006, AMES_5985, AMES_6576, AMES_8138.
(Gal)1 (GlcNAc)2 (S)2 <=> (Gal)1 (GlcNAc)1 (S)1. G13073 + H2O <=> G01391 + N-Acetyl-D-glucosamine 6-sulfate (R07810, EC 3.2.1.52). Catalysed by hexosaminidase: nagZ, AMES_5006, AMES_5985, AMES_6576, AMES_8138.
6-Amino-6-deoxyfutalosine <=> Futalosine. 6-Amino-6-deoxyfutalosine + H2O <=> Futalosine + Ammonia (R10695, EC 3.5.4.40). Catalysed by aminodeoxyfutalosine deaminase: add (AMES_6184).
Very-long-chain acyl-CoA <=> Very-long-chain alpha-carboxyacyl-CoA. ATP + Very-long-chain acyl-CoA + HCO3- <=> ADP + Orthophosphate + Very-long-chain alpha-carboxyacyl-CoA (R13256, EC 6.4.1.-). Catalysed by acetyl-CoA/propionyl-CoA/long-chain acyl-CoA carboxylase, biotin carboxylase, biotin carboxyl carrier protein: AMES_0931; propionyl-CoA/long-chain acyl-CoA carboxylase carboxyl transferase subunit: AMES_0943; acyl-CoA carboxylase epsilon subunit: AMES_0941.
Trehalose monomycolate <=> Trehalose dimycolate. 2 Trehalose monomycolate <=> alpha,alpha-Trehalose + Trehalose dimycolate (R13277, EC 2.3.1.122). Catalysed by diacylglycerol O-acyltransferase / trehalose O-mycolyltransferase / mycolyltransferase Ag85: AMES_4430.
Trehalose monomycolate <=> mAGP. Trehalose monomycolate + AGP <=> alpha,alpha-Trehalose + mAGP (R13278, EC 2.3.1.-). Catalysed by diacylglycerol O-acyltransferase / trehalose O-mycolyltransferase / mycolyltransferase Ag85: AMES_4430.
Trehalose monomycolate + D-Glucose <=> Glucose monomycolate. Trehalose monomycolate + D-Glucose <=> alpha,alpha-Trehalose + Glucose monomycolate (R13280, EC 2.3.1.-). Catalysed by diacylglycerol O-acyltransferase / trehalose O-mycolyltransferase / mycolyltransferase Ag85: AMES_4430.
(2R)-3-Sulfolactate <=> 3-Sulfopyruvate. (2R)-3-Sulfolactate + NAD+ <=> 3-Sulfopyruvate + NADH + H+ (R07136, EC 1.1.1.37). Catalysed by malate dehydrogenase: mdh.
Propanoyl-CoA <=> Propenoyl-CoA. Propanoyl-CoA + Oxygen <=> Propenoyl-CoA + Hydrogen peroxide (R12356, EC 1.3.3.6). Catalysed by acyl-CoA oxidase: AMES_7958.
3-Oxopropanoate <=> Acetyl-CoA. 3-Oxopropanoate + CoA + NAD+ <=> Acetyl-CoA + CO2 + NADH + H+ (R00705, EC 1.2.1.18, 1.2.1.27). Catalysed by malonate-semialdehyde dehydrogenase (acetylating) / methylmalonate-semialdehyde dehydrogenase: mmsA (AMES_3012), mmsA (AMES_6536).
3-Oxopropanoate <=> Acetyl-CoA. 3-Oxopropanoate + CoA + NADP+ <=> Acetyl-CoA + CO2 + NADPH + H+ (R00706, EC 1.2.1.18). Catalysed by malonate-semialdehyde dehydrogenase (acetylating) / methylmalonate-semialdehyde dehydrogenase: mmsA.
O-Phospho-L-homoserine <=> L-Threonine. O-Phospho-L-homoserine + H2O <=> L-Threonine + Orthophosphate (R01466, EC 4.2.3.1). Catalysed by threonine synthase: thrC (AMES_2007), thrC (AMES_4548), thrC (AMES_6588), thrC (AMES_7677).
2-Hydroxycyclohexane-1-carbonyl-CoA <=> 2-Oxocyclohexane-1-carbonyl-CoA. 2-Hydroxycyclohexane-1-carbonyl-CoA + NAD+ <=> 2-Oxocyclohexane-1-carbonyl-CoA + NADH + H+ (R05582, EC 1.1.1.-). Catalysed by 2-hydroxycyclohexanecarboxyl-CoA dehydrogenase: AMES_3773, badH (AMES_3816), AMES_7035, AMES_7105.
L-Ribulose 5-phosphate <=> D-Xylulose 5-phosphate (R05850, EC 5.1.3.4). Catalysed by L-ribulose-5-phosphate 4-epimerase: araD (AMES_4349).
dTDP-3-methyl-4-oxo-2,6-dideoxy-D-glucose <=> dTDP-3-methyl-4-oxo-2,6-dideoxy-L-allose (R08934, EC 5.1.3.-). Catalysed by 5-epimerase: rfbC (AMES_7844).
dTDP-4-oxo-2,6-dideoxy-D-allose <=> dTDP-4-oxo-2,6-dideoxy-L-mannose (R06433, EC 5.1.3.-). Catalysed by 5-epimerase: rfbC.
dTDP-3-N,N-dimethylamino-2,3,6-trideoxy-4-keto-D-glucose <=> dTDP-3-N,N-dimethylamino-4-oxo-2,3,6-trideoxy-L-allose (R11046, EC 5.1.3.-). Catalysed by 5-epimerase: rfbC.
GTP <=> (8S)-3',8-Cyclo-7,8-dihydroguanosine 5'-triphosphate. GTP + S-Adenosyl-L-methionine + Reduced acceptor <=> (8S)-3',8-Cyclo-7,8-dihydroguanosine 5'-triphosphate + 5'-Deoxyadenosine + L-Methionine + Acceptor (R09394, EC 4.1.99.22). Catalysed by GTP 3',8-cyclase: moaA (AMES_8387).
(8S)-3',8-Cyclo-7,8-dihydroguanosine 5'-triphosphate <=> Precursor Z. (8S)-3',8-Cyclo-7,8-dihydroguanosine 5'-triphosphate + H2O <=> Precursor Z + Diphosphate (R11372, EC 4.6.1.17). Catalysed by cyclic pyranopterin monophosphate synthase: moaC (AMES_8392).
Adenylated molybdopterin <=> Molybdoenzyme molybdenum cofactor. Adenylated molybdopterin + Molybdate <=> Molybdoenzyme molybdenum cofactor + AMP + H2O (R09735, EC 2.10.1.1). Catalysed by molybdopterin molybdotransferase: moeA (AMES_8182), moeA (AMES_8429).
3-Aminopropanal <=> beta-Alanine. 3-Aminopropanal + NAD+ + H2O <=> beta-Alanine + NADH + H+ (R00904, EC 1.2.1.3). Catalysed by aldehyde dehydrogenase (NAD+): AMES_0878, AMES_1392, AMES_3788, AMES_7025, AMES_7101.
8-Amino-7-(carboxyamino)nonanoate <=> Dethiobiotin. 8-Amino-7-(carboxyamino)nonanoate + ATP <=> Dethiobiotin + ADP + Orthophosphate (R12934, EC 6.3.3.3). Catalysed by dethiobiotin synthetase: bioD.
D-Glucose 1-phosphate <=> CDP-glucose. CTP + D-Glucose 1-phosphate <=> Diphosphate + CDP-glucose (R00956, EC 2.7.7.33). Catalysed by glucose-1-phosphate cytidylyltransferase: rfbF (AMES_0566).
1D-myo-Inositol 3-phosphate <=> myo-Inositol. 1D-myo-Inositol 3-phosphate + H2O <=> myo-Inositol + Orthophosphate (R01187, EC 3.1.3.25). Catalysed by myo-inositol-1(or 4)-monophosphatase: suhB (AMES_0511), suhB (AMES_2575), suhB (AMES_4007), suhB (AMES_8216).
L-Arginine <=> Guanidinoacetate. L-Arginine + Glycine <=> L-Ornithine + Guanidinoacetate (R00565, EC 2.1.4.1). Catalysed by glycine amidinotransferase: AMES_6150.
1-Acyl-sn-glycerol 3-phosphate <=> Phosphatidate. Phosphatidate + CoA <=> 1-Acyl-sn-glycerol 3-phosphate + Acyl-CoA (R02241, EC 2.3.1.51). Catalysed by 1-acyl-sn-glycerol-3-phosphate acyltransferase: plsC (AMES_1044), plsC (AMES_2430), plsC (AMES_5914).
1,2-Diacyl-sn-glycerol <=> Triacylglycerol. Triacylglycerol + CoA <=> 1,2-Diacyl-sn-glycerol + Acyl-CoA (R02251, EC 2.3.1.20). Catalysed by wax synthase / diacylglycerol O-acyltransferase: AMES_2288, AMES_2479, AMES_7745, AMES_7864; diacylglycerol O-acyltransferase / trehalose O-mycolyltransferase / mycolyltransferase Ag85: AMES_4430.
(S)-beta-Tyrosyl-[pcp] <=> (S)-3-Chloro-beta-tyrosyl-[pcp]. (S)-beta-Tyrosyl-[pcp] + FADH2 + Cl- + Oxygen + H+ <=> (S)-3-Chloro-beta-tyrosyl-[pcp] + FAD + 2 H2O (R11368, EC 1.14.19.-). Catalysed by flavin reductase: AMES_6757.
Sedoheptulose 7-phosphate <=> D-glycero-alpha-D-manno-Heptose 7-phosphate (R09769, EC 5.3.1.28). Catalysed by D-sedoheptulose 7-phosphate isomerase: gmhA.
3-(Methylthio)acryloyl-CoA <=> Methanethiol + Acetaldehyde. 3-(Methylthio)acryloyl-CoA + 2 H2O <=> Acetaldehyde + Methanethiol + CoA + CO2 (R10936, EC 4.2.1.155). Catalysed by (methylthio)acryloyl-CoA hydratase: paaG (AMES_3233).
1,6-Anhydro-N-acetyl-beta-muramate <=> N-Acetylmuramic acid 6-phosphate. ATP + 1,6-Anhydro-N-acetyl-beta-muramate + H2O <=> ADP + N-Acetylmuramic acid 6-phosphate (R12755, EC 2.7.1.170). Catalysed by anhydro-N-acetylmuramic acid kinase: anmK (AMES_1891).
Prephenate <=> 3-(4-Hydroxyphenyl)pyruvate. Prephenate + NAD+ <=> 3-(4-Hydroxyphenyl)pyruvate + CO2 + NADH + H+ (R01728, EC 1.3.1.12). Catalysed by prephenate dehydrogenase: AMES_0305.
Pectin <=> Pectate. Pectin + n H2O <=> n Methanol + Pectate (R02362, EC 3.1.1.11). Catalysed by pectinesterase: AMES_4384.
4,5-Dihydroxyphthalate <=> 3,4-Dihydroxybenzoate. 4,5-Dihydroxyphthalate <=> 3,4-Dihydroxybenzoate + CO2 (R01635, EC 4.1.1.55). Catalysed by 4,5-dihydroxyphthalate decarboxylase: AMES_6224.
(S)-beta-Tyrosyl-[pcp] <=> 3-(4-Hydroxyphenyl)-3-oxopropanoyl-[pcp] (R11369). Catalysed by PLP-dependent transaminase: AMES_6733.
(R)-2-Aza-beta-tyrosyl-[pcp] <=> (R)-2-Aza-3-chloro-beta-tyrosyl-[pcp]. (R)-2-Aza-beta-tyrosyl-[pcp] + FADH2 + Cl- + Oxygen + H+ <=> (R)-2-Aza-3-chloro-beta-tyrosyl-[pcp] + FAD + 2 H2O (R11393, EC 1.14.19.-). Catalysed by flavin reductase: AMES_6757.
L-Ornithine <=> D-Ornithine (R00672, EC 5.1.1.10). Catalysed by amino-acid racemase: AMES_7591.
L-Arogenate <=> L-Phenylalanine. L-Arogenate <=> L-Phenylalanine + H2O + CO2 (R00691, EC 4.2.1.51). Catalysed by prephenate dehydratase: pheA.
L-Glutamate 5-semialdehyde <=> L-Glutamate. L-Glutamate 5-semialdehyde + NADP+ + H2O <=> L-Glutamate + NADPH + H+ (R13148, EC 1.2.1.88). Catalysed by 1-pyrroline-5-carboxylate dehydrogenase: putA (AMES_2633).
UDP-glucose <=> UDP-6-sulfoquinovose. UDP-glucose + Sulfite <=> UDP-6-sulfoquinovose + H2O (R05775, EC 3.13.1.1). Catalysed by UDP-sulfoquinovose synthase: qdb (AMES_4921).
O-Acetyl-L-serine + Hydrogen sulfide <=> L-Cysteine. O-Acetyl-L-serine + Hydrogen sulfide <=> L-Cysteine + Acetate (R00897, EC 2.5.1.47). Catalysed by cysteine synthase: cysK (AMES_0505), cysK (AMES_8164).
Sphingosine 1-phosphate <=> Ethanolamine phosphate. Sphingosine 1-phosphate <=> Ethanolamine phosphate + Hexadecenal (R06516, EC 4.1.2.27). Catalysed by sphinganine-1-phosphate aldolase: AMES_4952.
Starch <=> D-Glucose 1-phosphate. Starch + Orthophosphate <=> Amylose + D-Glucose 1-phosphate (R02111, EC 2.4.1.1). Catalysed by glycogen phosphorylase: glgP (AMES_1594); 4-alpha-glucanotransferase: malQ (AMES_2563).
UDP-N-acetyl-alpha-D-glucosamine <=> UDP-N-acetyl-D-mannosamine (R00420, EC 5.1.3.14). Catalysed by UDP-N-acetylglucosamine 2-epimerase (non-hydrolysing): wecB (AMES_0748), wecB (AMES_7293), wecB (AMES_8774).
UDP-alpha-D-galactose <=> UDP-alpha-D-galactofuranose (R00505, EC 5.4.99.9). Catalysed by UDP-galactopyranose mutase: glf (AMES_0219).
Hexadecanoic acid <=> Palmitoyl-CoA. ATP + Hexadecanoic acid + CoA <=> AMP + Palmitoyl-CoA + Diphosphate (R01280, EC 6.2.1.3). Catalysed by long-chain-fatty-acid---CoA ligase: fadD (AMES_0475), fadD (AMES_0991), fadD (AMES_2418), fadD (AMES_3099), fadD (AMES_6379), fadD (AMES_7088), AMES_7127.
Ubiquinone + NADH + H+ => Ubiquinol + NAD+. Ubiquinone + NADH + H+ + 4 H+ <=> Ubiquinol + NAD+ + 4 H+ (R11945, EC 7.1.1.2). Catalysed by NADH-quinone oxidoreductase subunit A: nuoA (AMES_0518); NADH-quinone oxidoreductase subunit B: nuoB (AMES_0519); NADH-quinone oxidoreductase subunit C: nuoC (AMES_0520); NADH-quinone oxidoreductase subunit D: nuoD (AMES_0521); NADH-quinone oxidoreductase subunit E: nuoE (AMES_0522); NADH-quinone oxidoreductase subunit F: nuoF (AMES_0523), nuoF (AMES_4523); NADH-quinone oxidoreductase subunit G: nuoG (AMES_0524); NADH-quinone oxidoreductase subunit H: nuoH (AMES_0525); NADH-quinone oxidoreductase subunit I: nuoI (AMES_0526); NADH-quinone oxidoreductase subunit J: nuoJ (AMES_0527); NADH-quinone oxidoreductase subunit K: nuoK (AMES_0528); NADH-quinone oxidoreductase subunit L: nuoL (AMES_0529); NADH-quinone oxidoreductase subunit M: nuoM (AMES_0530); NADH-quinone oxidoreductase subunit N: nuoN (AMES_0531).
D-Ribose 5-phosphate <=> 5-Phospho-alpha-D-ribose 1-diphosphate. ATP + D-Ribose 5-phosphate <=> AMP + 5-Phospho-alpha-D-ribose 1-diphosphate (R01049, EC 2.7.6.1). Catalysed by ribose-phosphate pyrophosphokinase: prsA (AMES_0080), prsA (AMES_8108).
D-Ribose 5-phosphate + D-Glyceraldehyde 3-phosphate + L-Glutamine <=> Pyridoxal phosphate. D-Ribose 5-phosphate + D-Glyceraldehyde 3-phosphate + L-Glutamine <=> Pyridoxal phosphate + L-Glutamate + 3 H2O + Orthophosphate (R10089, EC 4.3.3.6). Catalysed by pyridoxal 5'-phosphate synthase pdxS subunit: pdxS (AMES_5251); pyridoxal 5'-phosphate synthase pdxT subunit: pdxT (AMES_5242).
2-Oxoadipate <=> Glutaryl-CoA. 2-Oxoadipate + CoA + NAD+ <=> Glutaryl-CoA + CO2 + NADH + H+ (R01933, EC 1.2.1.-). Catalysed by dihydrolipoyl dehydrogenase: pdhD.
3-Dehydroshikimate <=> 3,4-Dihydroxybenzoate. 3-Dehydroshikimate <=> 3,4-Dihydroxybenzoate + H2O (R01627, EC 4.2.1.118). Catalysed by 3-dehydroshikimate dehydratase: AMES_4309.
Cadaverine <=> N-Hydroxycadaverine. Cadaverine + FADH2 + Oxygen <=> N-Hydroxycadaverine + FAD + H2O (R13598, EC 1.14.13.-). Catalysed by putrescine/cadaverine/1,3-diaminopropane N-hydroxylase: iucD (AMES_2665).
Malonyl-[acyl-carrier protein] + Hexadecanoyl-[acp] <=> 3-Oxostearoyl-[acp]. Hexadecanoyl-[acp] + Malonyl-[acyl-carrier protein] <=> 3-Oxostearoyl-[acp] + Acyl-carrier protein + CO2 (R07762, EC 2.3.1.179). Catalysed by 3-oxoacyl-[acyl-carrier-protein] synthase II: fabF.
3-Oxostearoyl-[acp] <=> (3R)-3-Hydroxyoctadecanoyl-[acyl-carrier protein]. 3-Oxostearoyl-[acp] + NADPH + H+ <=> (3R)-3-Hydroxyoctadecanoyl-[acyl-carrier protein] + NADP+ (R07763, EC 1.1.1.100). Catalysed by 3-oxoacyl-[acyl-carrier protein] reductase: fabG, AMES_1427, AMES_3432, AMES_5361, AMES_5365, AMES_5570, AMES_7351.
Octanoic acid <=> [Lipoyl-carrier protein E2]-N6-octanoyl-L-lysine. ATP + Octanoic acid + Lipoyl-carrier protein E2 <=> [Lipoyl-carrier protein E2]-N6-octanoyl-L-lysine + AMP + Diphosphate (R12429, EC 6.3.1.20). Catalysed by lipoate---protein ligase: lplA (AMES_2076).
Retinol <=> Retinal. Retinol + NAD+ <=> Retinal + NADH + H+ (R02124, EC 1.1.1.1). Catalysed by alcohol dehydrogenase, propanol-preferring: adh (AMES_3411), adh (AMES_3465).
CoA <=> Acyl-carrier protein. CoA + Apo-[acyl-carrier protein] <=> Adenosine 3',5'-bisphosphate + Acyl-carrier protein (R01625, EC 2.7.8.7, 2.7.8.-). Catalysed by holo-[acyl-carrier protein] synthase: acpS (AMES_3583); 4'-phosphopantetheinyl transferase: AMES_8275.
Acyl-carrier protein <=> Pantetheine 4'-phosphate. Acyl-carrier protein + H2O <=> Pantetheine 4'-phosphate + Apo-[acyl-carrier protein] (R01623, EC 3.1.4.14). Catalysed by [acyl-carrier-protein] phosphodiesterase: AMES_4863.
Hexadecanoyl-[acp] <=> Hexadecenoyl-[acyl-carrier protein]. Hexadecanoyl-[acp] + 2 Reduced ferredoxin + Oxygen + 2 H+ <=> Hexadecenoyl-[acyl-carrier protein] + 2 Oxidized ferredoxin + 2 H2O (R08161, EC 1.14.19.2). Catalysed by acyl-[acyl-carrier protein] desaturase: AMES_4069.
Malonyl-CoA <=> 3-Hydroxyhexadeca-4,6,8,10,12,14-hexaenoyl-[acp]. 8 Malonyl-CoA + 7 NADPH + 7 H+ + Acyl-carrier protein <=> 3-Hydroxyhexadeca-4,6,8,10,12,14-hexaenoyl-[acp] + 8 CoA + 8 CO2 + 6 H2O + 7 NADP+ (R11435). Catalysed by enediyne polyketide synthase: AMES_6759.
Acetoacetyl-CoA <=> Acetoacetate. ATP + Acetoacetate + CoA <=> AMP + Diphosphate + Acetoacetyl-CoA (R01357, EC 6.2.1.16). Catalysed by acetoacetyl-CoA synthetase: acsA (AMES_0269), acsA (AMES_3232).
Acetoacetyl-CoA <=> (S)-3-Hydroxybutanoyl-CoA. (S)-3-Hydroxybutanoyl-CoA + NADP+ <=> Acetoacetyl-CoA + NADPH + H+ (R01976, EC 1.1.1.157). Catalysed by 3-hydroxybutyryl-CoA dehydrogenase: paaH.
(S)-3-Hydroxybutanoyl-CoA <=> (R)-3-Hydroxybutanoyl-CoA (R03276, EC 5.1.2.3). Catalysed by 3-hydroxyacyl-CoA dehydrogenase / enoyl-CoA hydratase / 3-hydroxybutyryl-CoA epimerase: fadB.
(R)-3-Hydroxybutanoyl-CoA <=> Poly-beta-hydroxybutyrate. n (R)-3-Hydroxybutanoyl-CoA <=> Poly-beta-hydroxybutyrate + n CoA (R04254, EC 2.3.1.304). Catalysed by poly[(R)-3-hydroxyalkanoate] polymerase subunit PhaC: phbC (AMES_6376), AMES_7795.
Butanoyl-CoA <=> Crotonoyl-CoA. Butanoyl-CoA + NADP+ <=> Crotonoyl-CoA + NADPH + H+ (R09738, EC 1.3.1.86). Catalysed by crotonyl-CoA reductase: qor (AMES_1564).
